Riboflavin metabolism in Gardnerella vaginalis
Subsystem of 2702.103 (emmamglass/bacterialvaginosis_interactions), a genome-scale metabolic model of Gardnerella vaginalis. It holds 4 reactions and 3 genes.
The model file names no subsystems; reactions are grouped by the subsystem or pathway that their identifiers have in BiGG, VMH, KEGG or MetaCyc, so a group may be only a fragment of its pathway.
Identifiers like gvh:HMPREF9231_1208 are KEGG genes, often of other species, which seem to stand in for this genome's matching genes.

reaction | equation | compartment | EC | gene rule | PMID
rxn32424_c: ATP:riboflavin 5'-phosphotransferase | ATP + Riboflavin <=> ADP + FMN | cytosol | 2.7.1.26 | gvh:HMPREF9231_1208 or sbr:SY1_23010 | -
rxn33129_c: ATP:FMN adenylyltransferase | ATP + FMN => PPi + FAD | cytosol | 2.7.7.2 | gvh:HMPREF9231_1208 or sbr:SY1_23010 | -
rxn31834_c: 5-amino-6-(5-phosphoribitylamino)uracil phosphatase | 5-Amino-6--5-phosphoribitylaminouracil + H2O => 4--1-D-Ribitylamino-5-aminouracil + Phosphate | cytosol | 3.1.3.-, 3.1.3.104 | clt:CM240_0372 | -
rxn00121_c: FAD nucleotidohydrolase | FAD + H2O => FMN + AMP + 2 H+ | cytosol | 3.6.1.18, 3.6.1.9 | - | -

Genes: gvh:HMPREF9231_1208, sbr:SY1_23010, clt:CM240_0372